A KEGG organism pathway
Organism: Brevundimonas sp. LM2 (Prokaryotes > Bacteria > Alphaproteobacteria > Brevundimonas)
Derived from the reference map by orthology, which does not show that the pathway is active here.

[Reactions]
- 2,5-Dichloro-carboxymethylenebut-2-en-4-olide => 2,5-Dichloro-4-oxohex-2-enedioate. 2,5-Dichloro-carboxymethylenebut-2-en-4-olide + H2O <=> 2,5-Dichloro-4-oxohex-2-enedioate (R06835, EC 3.1.1.45). Catalysed by carboxymethylenebutenolidase: BZG35_01205.
- Chloroacetic acid => Glycolate. Chloroacetic acid + H2O <=> Glycolate + Hydrochloric acid (R05287, EC 3.8.1.2). Catalysed by 2-haloacid dehalogenase: BZG35_05775.
- cis-2-Chloro-4-carboxymethylenebut-2-en-1,4-olide => 2-Chloromaleylacetate. cis-2-Chloro-4-carboxymethylenebut-2-en-1,4-olide + H2O <=> 2-Chloromaleylacetate (R05511, EC 3.1.1.45). Catalysed by carboxymethylenebutenolidase: BZG35_01205.
- trans-4-Carboxymethylenebut-2-en-4-olide => 2-Maleylacetate. trans-4-Carboxymethylenebut-2-en-4-olide + H2O <=> 2-Maleylacetate (R06838, EC 3.1.1.45). Catalysed by carboxymethylenebutenolidase: BZG35_01205.
- cis-4-Carboxymethylenebut-2-en-4-olide => 2-Maleylacetate. cis-4-Carboxymethylenebut-2-en-4-olide + H2O <=> 2-Maleylacetate (R03893, EC 3.1.1.45). Catalysed by carboxymethylenebutenolidase: BZG35_01205.
- Protoanemonin => cis-Acetylacrylate. Protoanemonin + H2O <=> cis-Acetylacrylate (R05510, EC 3.1.1.45). Catalysed by carboxymethylenebutenolidase: BZG35_01205.
- 2,3,5-Trichlorodienelactone => 2,3,5-Trichloromaleylacetate. 2,3,5-Trichlorodienelactone + H2O <=> 2,3,5-Trichloromaleylacetate (R09136, EC 3.1.1.45). Catalysed by carboxymethylenebutenolidase: BZG35_01205.

The pathway described above: Chlorocyclohexane and chlorobenzene degradation - Brevundimonas sp. LM2
KEGG pathway brl00361
Class: Metabolism > Xenobiotics biodegradation and metabolism
